Path2Models BMID000000140536: Amino sugar and nucleotide sugar metabolism
Organism: Rickettsia prowazekii str. Dachau
7 reactions and 5 genes.
The model assigns no subsystems; reactions are grouped by the KEGG pathway of their KEGG reaction, so a group may be only a fragment of its pathway. Arrows are two-way because the pipeline did not curate directions.

1. UDP-N-acetyl-D-glucosamine 2-epimerase (MNXR55977_i), EC 3.2.1.-, 3.2.1.183, 5.1.3.14
   H2O + UDP-N-acetyl-alpha-D-glucosamine(2-) ⇌ H(+) + UDP + N-acetyl-alpha-D-mannosamine  (intracellular)
   Genes: MA3_01640

2. D-mannose 6-phosphate 1,6-phosphomutase (MNXR4351_i), EC 5.4.2.8
   alpha-D-mannose 1-phosphate(2-) ⇌ D-mannopyranose 6-phosphate(2-)  (intracellular)
   Genes: MA3_02475

3. UDP-N-acetyl-D-glucosamine 2-epimerase (MNXR55976_i), EC 5.1.3.14
   UDP-N-acetyl-alpha-D-glucosamine(2-) ⇌ UDP-N-acetyl-alpha-D-mannosamine  (intracellular)
   Genes: MA3_01640

4. Phosphoenolpyruvate:UDP-N-acetyl-D-glucosamine 1-carboxyvinyl-transferase (MNXR55980_i), EC 2.5.1.7
   UDP-N-acetyl-alpha-D-glucosamine(2-) + phosphoenolpyruvate ⇌ UDP-N-acetyl-3-O-(1-carboxylatovinyl)-alpha-D-glucosamine + phosphate  (intracellular)
   Genes: MA3_02815

5. UDP-N-acetylmuramate:NADP+ oxidoreductase (MNXR56251_i), EC 1.1.1.158
   H(+) + NADH(2-) + UDP-N-acetyl-3-O-(1-carboxylatovinyl)-alpha-D-glucosamine ⇌ UDP-N-acetyl-alpha-D-muramate + NAD(+)  (intracellular)
   Genes: MA3_01220

6. UDP-glucose:NAD+ 6-oxidoreductase (MNXR24865_i), EC 1.1.1.22
   H2O + UDP-D-glucose(2-) + 2 NAD(+) ⇌ 3 H(+) + 2 NADH(2-) + UDP-alpha-D-glucuronate(3-)  (intracellular)
   Genes: MA3_03815

7. UDP-N-acetylmuramate:NADP+ oxidoreductase (MNXR55988_i), EC 1.1.1.158
   H(+) + UDP-N-acetyl-3-O-(1-carboxylatovinyl)-alpha-D-glucosamine + NADPH ⇌ NADP(+) + UDP-N-acetyl-alpha-D-muramate  (intracellular)
   Genes: MA3_01220

Genes: MA3_03815, MA3_01640, MA3_02475, MA3_02815, MA3_01220